Histidine metabolism in Sporobacter termitidis DSM 10068
Subsystem of EMBL GEMs Sporobacter termitidis DSM 10068, a genome-scale metabolic model of Sporobacter termitidis DSM 10068. It holds 9 reactions and 10 genes.
The model file names no subsystems; reactions are grouped by the subsystem or pathway that their identifiers have in BiGG, VMH, KEGG or MetaCyc, so a group may be only a fragment of its pathway.

- 1-(5-Phosphoribosyl)-5-[(5-phosphoribosylamino)methylideneamino]imidazole-4-carboxamide ⇌ 5-[(5-phospho-1-deoxyribulos-1-ylamino)methylideneamino]-1-(5-phosphoribosyl)imidazole-4-carboxamide in the cytosol. 1-(5-phosphoribosyl)-5-[(5-phosphoribosylamino)methylideneamino)imidazole-4-carboxamide isomerase (EC 5.3.1.16), encoded by WP_073076519.1.
- L-Glutamine + 5-[(5-phospho-1-deoxyribulos-1-ylamino)methylideneamino]-1-(5-phosphoribosyl)imidazole-4-carboxamide → 5-Amino-1-(5-Phospho-D-ribosyl)imidazole-4-carboxamide + D-erythro-1-(Imidazol-4-yl)glycerol 3-phosphate + L-Glutamate + H+ in the cytosol. Imidazole-glycerol-3-phosphate synthase (EC 4.1.3.-), encoded by WP_073076518.1 and WP_073076520.1.
- D-erythro-1-(Imidazol-4-yl)glycerol 3-phosphate → H2O + 3-(Imidazol-4-yl)-2-oxopropyl phosphate in the cytosol. Imidazoleglycerol-phosphate dehydratase (EC 4.2.1.19), encoded by WP_073076521.1.
- L-Glutamate + 3-(Imidazol-4-yl)-2-oxopropyl phosphate → 2-Oxoglutarate + L-Histidinol phosphate in the cytosol. Histidinol-phosphate transaminase (EC 2.6.1.9), encoded by WP_073076522.1.
- H2O + L-Histidinol phosphate → L-Histidinol + Phosphate in the cytosol. Histidinol-phosphatase (EC 3.1.3.15), encoded by WP_073076491.1.
- H2O + L-Histidinol + 2 Nicotinamide adenine dinucleotide → 3 H+ + L-Histidine + 2 Nicotinamide adenine dinucleotide - reduced in the cytosol. Histidinol dehydrogenase (EC 1.1.1.23), encoded by WP_073076523.1.
- ATP + Alpha-D-Ribose 5-phosphate ⇌ AMP + H+ + 5-Phospho-alpha-D-ribose 1-diphosphate in the cytosol. Phosphoribosylpyrophosphate synthetase (EC 2.7.6.1), encoded by WP_073076364.1.
- ATP + 5-Phospho-alpha-D-ribose 1-diphosphate → Diphosphate + 1-(5-Phosphoribosyl)-ATP in the cytosol. ATP phosphoribosyltransferase (EC 2.4.2.17), encoded by WP_073076604.1.
- H2O + 1-(5-Phosphoribosyl)-ATP → H+ + Diphosphate + 1-(5-Phosphoribosyl)-AMP in the cytosol. Phosphoribosyl-ATP pyrophosphatase (EC 3.6.1.31), encoded by WP_073076517.1.